Tryptophan metabolism in Acinetobacter baumannii AB 515 8
Subsystem of AGORA2 Acinetobacter baumannii AB 515 8, a genome-scale metabolic model of Acinetobacter baumannii AB 515 8, version 2.01. It holds 11 reactions and 21 genes.

- 2 Acetyl-CoA ⇌ Acetoacetyl-CoA + Coenzyme A in the cytosol. Acetyl Coenzyme A C-Acetyltransferase (EC 2.3.1.9), encoded by (B761_RS0119645 or B761_RS0112100 or B761_RS0103690 or B761_RS0109555 or B761_RS0109600) or (B761_RS0113355 or B761_RS0107005 or B761_RS0109600 or B761_RS0119645 or B761_RS0112100 or B761_RS0103690 or B761_RS0109555 or B761_RS0110580).
- chorismate + L-glutamine → anthranilate + L-glutamate + proton + Pyruvate in the cytosol. anthranilate synthase (EC 4.1.3.27), encoded by 1221265.3.2317_1.peg or 1221265.3.2917_2.peg.
- anthranilate + 5-Phospho-alpha-D-ribose 1-diphosphate → Diphosphate + N-(5-Phospho-D-ribosyl)anthranilate in the cytosol. anthranilate phosphoribosyltransferase (EC 2.4.2.18), encoded by 1221265.3.2800_5.peg.
- N-(5-Phospho-D-ribosyl)anthranilate ⇌ 1-(2-Carboxyphenylamino)-1-deoxy-D-ribulose 5-phosphate in the cytosol. phosphoribosylanthranilate isomerase (EC 5.3.1.24), encoded by 1221265.3.3764_6.peg.
- 1-(2-Carboxyphenylamino)-1-deoxy-D-ribulose 5-phosphate + proton → C-(3-Indolyl)-glycerol 3-phosphate + Carbon dioxide + Water in the cytosol. indole-3-glycerol-phosphate synthase (EC 4.1.1.48), encoded by 1221265.3.2801_9.peg.
- C-(3-Indolyl)-glycerol 3-phosphate + L-serine → Glyceraldehyde 3-phosphate + Water + L-tryptophan in the cytosol. tryptophan synthase (indoleglycerol phosphate) (EC 4.2.1.20), encoded by 1221265.3.1790_10.peg or 1221265.3.3763_11.peg.
- C-(3-Indolyl)-glycerol 3-phosphate ⇌ Glyceraldehyde 3-phosphate + Indole in the cytosol. (1S,2R)-1-C-(indol-3-yl)glycerol 3-phosphate (EC 4.2.1.20), encoded by B761_RS0119870 and B761_RS0109680.
- Indole + L-serine → Water + L-tryptophan in the cytosol. tryptophan synthase (indole) (EC 4.2.1.122, 4.2.1.20), encoded by B761_RS0119870 and B761_RS0109680.
- chorismate + Ammonium → anthranilate + Water + proton + Pyruvate in the cytosol. anthranilate synthase 2 (EC 4.1.3.27), encoded by B761_RS0112340 and B761_RS0115440.
- N-formyl-L-kynurenine + Water → L-kynurenine + Formate + proton in the cytosol. N-Formyl-L-Kynurenine Amidohydrolase (EC 3.5.1.9), encoded by B761_RS0117845.
- Water + 3-hydroxy-L-kynurenine → 3-hydroxyanthranilate + L-alanine in the cytosol. 3-Hydroxy-L-Kynurenine Hydrolase (EC 3.7.1.3), encoded by B761_RS0117855.

Genes: B761_RS0119645, B761_RS0112100, B761_RS0103690, B761_RS0109555, B761_RS0109600, B761_RS0113355, B761_RS0107005, B761_RS0110580, 1221265.3.2800_5.peg, 1221265.3.2317_1.peg, 1221265.3.2917_2.peg, B761_RS0112340, B761_RS0115440, B761_RS0117845, B761_RS0117855, 1221265.3.2801_9.peg, 1221265.3.3764_6.peg, 1221265.3.1790_10.peg, 1221265.3.3763_11.peg, B761_RS0119870, B761_RS0109680